Metabolic pathways - Alteromonas australica H 17 (part 8 of 8)
KEGG pathway aal01100
Organism: Alteromonas australica H 17 (Prokaryotes > Bacteria > other Gammaproteobacteria > Alteromonas)
The steps and any description are KEGG's general ones. This genome's genes are matched to them by orthology.

Further reactions:
  CDP-diacylglycerol <=> Phosphatidylglycerophosphate. CDP-diacylglycerol + sn-Glycerol 3-phosphate <=> CMP + Phosphatidylglycerophosphate (R01801, EC 2.7.8.5). Catalysed by CDP-diacylglycerol---glycerol-3-phosphate 3-phosphatidyltransferase: EP13_10355.
  Phosphatidylglycerophosphate <=> Phosphatidylglycerol. Phosphatidylglycerophosphate + H2O <=> Phosphatidylglycerol + Orthophosphate (R02029, EC 3.1.3.27). Catalysed by phosphatidylglycerophosphatase A: EP13_12530.
  D-Glucose 6-phosphate <=> D-Glucose. ATP + D-Glucose <=> ADP + D-Glucose 6-phosphate (R00299, EC 2.7.1.2). Catalysed by glucokinase: glk.
  D-Glucose 6-phosphate <=> D-Fructose 6-phosphate (R00771, EC 5.3.1.9). Catalysed by glucose-6-phosphate isomerase: EP13_14735.
  D-Ornithine <=> 5-Amino-2-oxopentanoic acid. D-Ornithine + H2O + Oxygen <=> 5-Amino-2-oxopentanoic acid + Ammonia + Hydrogen peroxide (R02457, EC 1.4.3.3). Catalysed by D-amino-acid oxidase: EP13_01730.
  D-Ornithine <=> 5-Amino-2-oxopentanoic acid. D-Ornithine + 2-Oxo acid <=> 5-Amino-2-oxopentanoic acid + D-Amino acid (R02459, EC 2.6.1.21). Catalysed by D-alanine transaminase: EP13_10960.
  Lactosylceramide <=> Glucosylceramide. Lactosylceramide + H2O <=> Glucosylceramide + D-Galactose (R03355, EC 3.2.1.23). Catalysed by beta-galactosidase: lacZ.
  Glutathione <=> Cys-Gly. Glutathione + H2O <=> Cys-Gly + L-Glutamate (R00494, EC 3.4.19.13). Catalysed by gamma-glutamyltranspeptidase / glutathione hydrolase: EP13_02110, EP13_02635, EP13_10790.
  Cys-Gly <=> Glycine + L-Cysteine. Cys-Gly + H2O <=> L-Cysteine + Glycine (R00899, EC 3.4.11.1, 3.4.11.2, 3.4.11.23). Catalysed by leucyl aminopeptidase: EP13_15325; aminopeptidase N: pepN (EP13_10010); PepB aminopeptidase: EP13_17090.
  Glutathione <=> (5-L-Glutamyl)-L-amino acid. Glutathione + L-Amino acid <=> Cys-Gly + (5-L-Glutamyl)-L-amino acid (R01262, EC 2.3.2.2). Catalysed by gamma-glutamyltranspeptidase / glutathione hydrolase: EP13_02110, EP13_02635, EP13_10790.
  Glutathione <=> R-S-Glutathione. RX + Glutathione <=> Halide + R-S-Glutathione (R03522, EC 2.5.1.18). Catalysed by glutathione S-transferase: EP13_00960, EP13_17455, EP13_19110.
  R-S-Glutathione <=> R-S-Cysteinylglycine. R-S-Glutathione + H2O <=> R-S-Cysteinylglycine + L-Glutamate (R03916, EC 2.3.2.2). Catalysed by gamma-glutamyltranspeptidase / glutathione hydrolase: EP13_02110, EP13_02635, EP13_10790.
  R-S-Cysteinylglycine <=> S-Substituted L-cysteine. R-S-Cysteinylglycine + H2O <=> S-Substituted L-cysteine + Glycine (R04951, EC 3.4.11.1, 3.4.11.2, 3.4.11.23). Catalysed by leucyl aminopeptidase: EP13_15325; aminopeptidase N: pepN; PepB aminopeptidase: EP13_17090.
  Glutathione disulfide <=> Glutathione. 2 Glutathione + NADP+ <=> Glutathione disulfide + NADPH + H+ (R00115, EC 1.8.1.7). Catalysed by glutathione reductase (NADPH): EP13_16925.
  Glutathione disulfide <=> Glutathione. Hydrogen peroxide + 2 Glutathione <=> Glutathione disulfide + 2 H2O (R00274, EC 1.11.1.9). Catalysed by glutathione peroxidase: EP13_09690, EP13_10810.
  Glutathione disulfide <=> Glutathione. 2 Glutathione + ROOH <=> Glutathione disulfide + H2O + ROH (R12578, EC 1.11.1.27). Catalysed by glutathione-dependent peroxiredoxin: EP13_14540; glutaredoxin/glutathione-dependent peroxiredoxin: EP13_00690.
  Peptide <=> L-Proline. Peptide + H2O <=> L-Proline + Peptide (R00135, EC 3.4.11.5). Catalysed by proline iminopeptidase: EP13_17025.
  4-Carboxy-4-hydroxy-2-oxoadipate <=> Oxaloacetate. 4-Carboxy-4-hydroxy-2-oxoadipate <=> Oxaloacetate + Pyruvate (R00350, EC 4.1.3.17). Catalysed by 4-hydroxy-4-methyl-2-oxoglutarate aldolase: EP13_17300.
  4-Hydroxy-2-oxoglutarate <=> Glyoxylate. 4-Hydroxy-2-oxoglutarate <=> Pyruvate + Glyoxylate (R00470, EC 4.1.3.42). Catalysed by 2-dehydro-3-deoxyphosphogluconate aldolase / (4S)-4-hydroxy-2-oxoglutarate aldolase: EP13_11485, EP13_15775.
  L-Asparagine <=> L-Aspartate. L-Asparagine + H2O <=> L-Aspartate + Ammonia (R00485, EC 3.5.1.1). Catalysed by L-asparaginase: ansA (EP13_09100).
  L-Asparagine <=> L-Aspartate. ATP + L-Aspartate + L-Glutamine + H2O <=> AMP + Diphosphate + L-Asparagine + L-Glutamate (R00578, EC 6.3.5.4). Catalysed by asparagine synthase (glutamine-hydrolysing): asnB (EP13_06385), EP13_13230.
  ITP <=> IDP. ITP + H2O <=> IDP + Orthophosphate (R00719, EC 3.6.1.73). Catalysed by inosine/xanthosine triphosphatase: EP13_18645.
  ITP <=> IMP. ITP + H2O <=> IMP + Diphosphate (R00720, EC 3.6.1.66). Catalysed by XTP/dITP diphosphohydrolase: EP13_04435; nucleoside triphosphate diphosphatase: EP13_03710.
  ITP <=> IDP. ATP + IDP <=> ADP + ITP (R00722, EC 2.7.4.6). Catalysed by nucleoside-diphosphate kinase: EP13_12970.
  Ethanol <=> Acetaldehyde. Ethanol + NAD+ <=> Acetaldehyde + NADH + H+ (R00754, EC 1.1.1.1). Catalysed by S-(hydroxymethyl)glutathione dehydrogenase / alcohol dehydrogenase: EP13_14770.
  Mannitol <=> D-Fructose. Mannitol + NAD+ <=> D-Fructose + NADH + H+ (R00868, EC 1.1.1.67). Catalysed by mannitol 2-dehydrogenase: EP13_08615.
  D-Ribose <=> D-Ribose 5-phosphate. ATP + D-Ribose <=> ADP + D-Ribose 5-phosphate (R01051, EC 2.7.1.15). Catalysed by ribokinase: EP13_14100.
  ADP-ribose <=> D-Ribose 5-phosphate. ADP-ribose + H2O <=> AMP + D-Ribose 5-phosphate (R01054, EC 3.6.1.13, 3.6.1.-). Catalysed by ADP-ribose diphosphatase: nudF (EP13_03135), EP13_07465; ADP compounds hydrolase: EP13_18655.
  O-Acetyl-L-homoserine <=> L-Homocysteine. O-Acetyl-L-homoserine + Hydrogen sulfide <=> L-Homocysteine + Acetate (R01287, EC 2.5.1.49). Catalysed by O-acetylhomoserine (thiol)-lyase: EP13_06605, EP13_10820.
  Cob(I)alamin <=> Cobamide coenzyme. ATP + Cob(I)alamin <=> Triphosphate + Cobamide coenzyme (R01492, EC 2.5.1.17). Catalysed by cob(I)alamin adenosyltransferase: EP13_08210.
  Deoxycytidine <=> dCMP. dCMP + H2O <=> Deoxycytidine + Orthophosphate (R01664, EC 3.1.3.5, 3.1.3.89). Catalysed by 5'/3'-nucleotidase: EP13_02940; 5'-deoxynucleotidase: EP13_11005.
  Pyridoxal <=> Pyridoxamine. Pyridoxamine + H2O + Oxygen <=> Pyridoxal + Ammonia + Hydrogen peroxide (R01710, EC 1.4.3.5). Catalysed by pyridoxamine 5'-phosphate oxidase: EP13_11080, EP13_12615.
  Pyridoxal <=> Pyridoxine. Pyridoxine + Oxygen <=> Pyridoxal + Hydrogen peroxide (R01711, EC 1.4.3.5). Catalysed by pyridoxamine 5'-phosphate oxidase: EP13_11080, EP13_12615.
  (R)-S-Lactoylglutathione <=> (R)-Lactate. (R)-S-Lactoylglutathione + H2O <=> Glutathione + (R)-Lactate (R01736, EC 3.1.2.6). Catalysed by hydroxyacylglutathione hydrolase: EP13_11870, EP13_16165.
  O-Acetyl-L-homoserine <=> L-Homoserine. Acetyl-CoA + L-Homoserine <=> CoA + O-Acetyl-L-homoserine (R01776, EC 2.3.1.31). Catalysed by homoserine O-succinyltransferase/O-acetyltransferase: EP13_05340.
  D-Glucosamine <=> D-Glucosamine 6-phosphate. ATP + D-Glucosamine <=> ADP + D-Glucosamine 6-phosphate (R01961, EC 2.7.1.8). Catalysed by glucosamine kinase: EP13_04220, EP13_14045.
  O-Acetyl-L-homoserine <=> L-Homocysteine. O-Acetyl-L-homoserine + Thiosulfate + Thioredoxin + H+ <=> L-Homocysteine + Sulfite + Thioredoxin disulfide + Acetate (R02026). Catalysed by O-acetylhomoserine (thiol)-lyase: EP13_06605, EP13_10820.
  Imidazole-4-acetaldehyde <=> Imidazole-4-acetate. Imidazole-4-acetaldehyde + NAD+ + H2O <=> Imidazole-4-acetate + NADH + H+ (R04065, EC 1.2.1.3). Catalysed by aldehyde dehydrogenase (NAD+): EP13_02630, EP13_17940.
  Arachidonate <=> Phosphatidylcholine. Phosphatidylcholine + H2O <=> 1-Acyl-sn-glycero-3-phosphocholine + Arachidonate (R01317, EC 3.1.1.4). Catalysed by phospholipase A1/A2: EP13_12895; TAG lipase / steryl ester hydrolase / phospholipase A2 / LPA acyltransferase: EP13_12110.
  Nicotinamide-beta-riboside <=> Nicotinamide D-ribonucleotide. Nicotinamide D-ribonucleotide + H2O <=> Nicotinamide-beta-riboside + Orthophosphate (R02323, EC 3.1.3.5). Catalysed by 5'/3'-nucleotidase: EP13_02940.
  Nicotinamide D-ribonucleotide <=> NAD+. NAD+ + H2O <=> AMP + Nicotinamide D-ribonucleotide (R00103, EC 3.6.1.9). Catalysed by nucleoside triphosphate diphosphatase: EP13_03710.
  Nicotinamide D-ribonucleotide <=> NAD+. ATP + Nicotinamide D-ribonucleotide <=> Diphosphate + NAD+ (R00137, EC 2.7.7.18). Catalysed by nicotinate-nucleotide adenylyltransferase: EP13_09155.
  Nicotinamide D-ribonucleotide <=> Nicotinate D-ribonucleotide. Nicotinamide D-ribonucleotide + H2O <=> Nicotinate D-ribonucleotide + Ammonia (R02322, EC 3.5.1.42). Catalysed by nicotinamide-nucleotide amidase: EP13_04515.
  L-Rhamnose <=> L-Rhamnulose (R02437, EC 5.3.1.14). Catalysed by L-rhamnose isomerase / sugar isomerase: EP13_15020.
  Deoxycytidine <=> Deoxyuridine. Deoxycytidine + H2O <=> Deoxyuridine + Ammonia (R02485, EC 3.5.4.5). Catalysed by cytidine deaminase: EP13_09325.
  Deoxyuridine <=> dUMP. ATP + Deoxyuridine <=> ADP + dUMP (R02099, EC 2.7.1.21). Catalysed by thymidine kinase: EP13_13400.
  Deoxyuridine <=> dUMP. dUMP + H2O <=> Deoxyuridine + Orthophosphate (R02102, EC 3.1.3.5, 3.1.3.89). Catalysed by 5'/3'-nucleotidase: EP13_02940; 5'-deoxynucleotidase: EP13_11005.
  (R)-S-Lactoylglutathione <=> Methylglyoxal. (R)-S-Lactoylglutathione <=> Glutathione + Methylglyoxal (R02530, EC 4.4.1.5). Catalysed by lactoylglutathione lyase: EP13_06180, EP13_13525.
  beta-D-Fructose 6-phosphate <=> alpha-D-Glucose 6-phosphate. alpha-D-Glucose 6-phosphate <=> beta-D-Fructose 6-phosphate (R02740, EC 5.3.1.9). Catalysed by glucose-6-phosphate isomerase: EP13_14735.
  2-Deoxy-D-ribose 5-phosphate <=> Deoxyribose. 2-Deoxy-D-ribose 5-phosphate + ADP <=> Deoxyribose + ATP (R02750, EC 2.7.1.15). Catalysed by ribokinase: EP13_14100.
  3-Oxoacyl-[acyl-carrier protein] <=> (3R)-3-Hydroxyacyl-[acyl-carrier protein]. (3R)-3-Hydroxyacyl-[acyl-carrier protein] + NADP+ <=> 3-Oxoacyl-[acyl-carrier protein] + NADPH + H+ (R02767, EC 1.1.1.100). Catalysed by 3-oxoacyl-[acyl-carrier protein] reductase: EP13_05105, fabG, EP13_13590, EP13_15655.
  (3R)-3-Hydroxyacyl-[acyl-carrier protein] <=> trans-2,3-Dehydroacyl-[acyl-carrier protein]. (3R)-3-Hydroxyacyl-[acyl-carrier protein] <=> trans-2,3-Dehydroacyl-[acyl-carrier protein] + H2O (R10208, EC 4.2.1.59). Catalysed by 3-hydroxyacyl-[acyl-carrier protein] dehydratase / trans-2-decenoyl-[acyl-carrier protein] isomerase: EP13_10075; 3-hydroxyacyl-[acyl-carrier-protein] dehydratase: EP13_04825.
  UDP-N-acetylmuramoyl-L-alanine <=> UDP-N-acetylmuramoyl-L-alanyl-D-glutamate. ATP + UDP-N-acetylmuramoyl-L-alanine + D-Glutamate <=> ADP + Orthophosphate + UDP-N-acetylmuramoyl-L-alanyl-D-glutamate (R02783, EC 6.3.2.9). Catalysed by UDP-N-acetylmuramoylalanine--D-glutamate ligase: EP13_14465.
  UDP-N-acetylmuramoyl-L-alanyl-gamma-D-glutamyl-L-lysine <=> UDPMurNAc(oyl-L-Ala-D-gamma-Glu-L-Lys-D-Ala-D-Ala). ATP + UDP-N-acetylmuramoyl-L-alanyl-gamma-D-glutamyl-L-lysine + D-Alanyl-D-alanine <=> ADP + Orthophosphate + UDPMurNAc(oyl-L-Ala-D-gamma-Glu-L-Lys-D-Ala-D-Ala) (R04573, EC 6.3.2.10). Catalysed by UDP-N-acetylmuramoyl-tripeptide--D-alanyl-D-alanine ligase: murF.
  UDPMurNAc(oyl-L-Ala-D-gamma-Glu-L-Lys-D-Ala-D-Ala) <=> MurAc(oyl-L-Ala-D-gamma-Glu-L-Lys-D-Ala-D-Ala)-diphospho-undecaprenol. UDPMurNAc(oyl-L-Ala-D-gamma-Glu-L-Lys-D-Ala-D-Ala) + di-trans,poly-cis-Undecaprenyl phosphate <=> UMP + MurAc(oyl-L-Ala-D-gamma-Glu-L-Lys-D-Ala-D-Ala)-diphospho-undecaprenol (R05629, EC 2.7.8.13). Catalysed by phospho-N-acetylmuramoyl-pentapeptide-transferase: EP13_14470.
  MurAc(oyl-L-Ala-D-gamma-Glu-L-Lys-D-Ala-D-Ala)-diphospho-undecaprenol <=> Undecaprenyl-diphospho-N-acetylmuramoyl-(N-acetylglucosamine)-L-alanyl-gamma-D-glutamyl-L-lysyl-D-alanyl-D-alanine. MurAc(oyl-L-Ala-D-gamma-Glu-L-Lys-D-Ala-D-Ala)-diphospho-undecaprenol + UDP-N-acetyl-alpha-D-glucosamine <=> Undecaprenyl-diphospho-N-acetylmuramoyl-(N-acetylglucosamine)-L-alanyl-gamma-D-glutamyl-L-lysyl-D-alanyl-D-alanine + UDP (R05662, EC 2.4.1.227). Catalysed by UDP-N-acetylglucosamine--N-acetylmuramyl-(pentapeptide) pyrophosphoryl-undecaprenol N-acetylglucosamine transferase: murG.
  XTP <=> Xanthosine 5'-phosphate. XTP + H2O <=> Xanthosine 5'-phosphate + Diphosphate (R02720, EC 3.6.1.66). Catalysed by XTP/dITP diphosphohydrolase: EP13_04435.
  N-Formyl-L-aspartate <=> L-Aspartate. N-Formyl-L-aspartate + H2O <=> Formate + L-Aspartate (R00526, EC 3.5.1.15). Catalysed by aspartoacylase: EP13_14405.
  UDP-N-acetylmuramoyl-L-alanine <=> UDP-N-acetylmuramate. ATP + UDP-N-acetylmuramate + L-Alanine <=> ADP + Orthophosphate + UDP-N-acetylmuramoyl-L-alanine (R03193, EC 6.3.2.8). Catalysed by UDP-N-acetylmuramate--alanine ligase: murC (EP13_14450).
  4-Trimethylammoniobutanal <=> 4-Trimethylammoniobutanoate. 4-Trimethylammoniobutanal + NAD+ + H2O <=> 4-Trimethylammoniobutanoate + NADH + H+ (R03283, EC 1.2.1.3). Catalysed by aldehyde dehydrogenase (NAD+): EP13_02630, EP13_17940.
  3'-AMP <=> Adenosine. 3'-AMP + H2O <=> Adenosine + Orthophosphate (R01562, EC 3.1.3.6). Catalysed by 5'/3'-nucleotidase: EP13_02940.
  3'-UMP <=> Uridine. 3'-UMP + H2O <=> Uridine + Orthophosphate (R01877, EC 3.1.3.6). Catalysed by 5'/3'-nucleotidase: EP13_02940.
  Cyanate <=> Carbamate. Cyanate + H+ + HCO3- <=> CO2 + Carbamate (R03546, EC 4.2.1.104). Catalysed by cyanate lyase: EP13_07740.
  Carbamate <=> Carbamoyl phosphate. ATP + Carbamate <=> ADP + Carbamoyl phosphate (R01395, EC 6.3.5.5). Catalysed by carbamoyl-phosphate synthase large subunit: carB; carbamoyl-phosphate synthase small subunit: EP13_07445.
  L-Selenocysteine <=> L-Alanine + Hydrogen selenide. L-Selenocysteine + Reduced acceptor <=> Hydrogen selenide + L-Alanine + Acceptor (R03599, EC 4.4.1.16). Catalysed by cysteine desulfurase / selenocysteine lyase: EP13_12990.
  Linoleate <=> Phosphatidylcholine. Phosphatidylcholine + H2O <=> 1-Acyl-sn-glycero-3-phosphocholine + Linoleate (R07064, EC 3.1.1.4). Catalysed by phospholipase A1/A2: EP13_12895; TAG lipase / steryl ester hydrolase / phospholipase A2 / LPA acyltransferase: EP13_12110.
  Glutaminyl-tRNA <=> L-Glutamine. ATP + L-Glutamine + tRNA(Gln) <=> AMP + Diphosphate + Glutaminyl-tRNA (R03652, EC 6.1.1.18). Catalysed by glutaminyl-tRNA synthetase: EP13_09645.
  Phylloquinone <=> Phylloquinol. Phylloquinone + NADH + H+ <=> Phylloquinol + NAD+ (R03816, EC 1.6.5.2). Catalysed by NAD(P)H dehydrogenase (quinone): EP13_10640.
  3'-CMP <=> Cytidine. 3'-CMP + H2O <=> Cytidine + Orthophosphate (R02370, EC 3.1.3.6). Catalysed by 5'/3'-nucleotidase: EP13_02940.
  Chloranil <=> Tetrachlorohydroquinone. Tetrachlorohydroquinone + NAD+ <=> Chloranil + NADH + H+ (R11585, EC 1.1.1.404). Catalysed by tetrachlorobenzoquinone reductase: EP13_18330.
  3-Hydroxyisovaleryl-CoA <=> 3-Methylcrotonyl-CoA. 3-Hydroxyisovaleryl-CoA <=> 3-Methylcrotonyl-CoA + H2O (R04137, EC 4.2.1.17). Catalysed by 3-hydroxyacyl-CoA dehydrogenase / enoyl-CoA hydratase / 3-hydroxybutyryl-CoA epimerase: fadJ; 3-hydroxyacyl-CoA dehydrogenase / enoyl-CoA hydratase / 3-hydroxybutyryl-CoA epimerase / enoyl-CoA isomerase: fadB.
  alpha-D-Galactosyl-(1->4)-beta-D-galactosyl-(1->4)-beta-D-glucosyl-(1<->1)-ceramide <=> Lactosylceramide. alpha-D-Galactosyl-(1->4)-beta-D-galactosyl-(1->4)-beta-D-glucosyl-(1<->1)-ceramide + H2O <=> D-Galactose + Lactosylceramide (R03618, EC 3.2.1.22). Catalysed by alpha-galactosidase: EP13_01155.
  (2S,3S)-3-Hydroxy-2-methylbutanoyl-CoA <=> 2-Methylacetoacetyl-CoA. (2S,3S)-3-Hydroxy-2-methylbutanoyl-CoA + NAD+ <=> 2-Methylacetoacetyl-CoA + NADH + H+ (R04203, EC 1.1.1.35). Catalysed by 3-hydroxyacyl-CoA dehydrogenase / enoyl-CoA hydratase / 3-hydroxybutyryl-CoA epimerase: fadJ; 3-hydroxyacyl-CoA dehydrogenase / enoyl-CoA hydratase / 3-hydroxybutyryl-CoA epimerase / enoyl-CoA isomerase: fadB.
  (2S,3S)-3-Hydroxy-2-methylbutanoyl-CoA <=> 2-Methylbut-2-enoyl-CoA. (2S,3S)-3-Hydroxy-2-methylbutanoyl-CoA <=> 2-Methylbut-2-enoyl-CoA + H2O (R04204, EC 4.2.1.17). Catalysed by 3-hydroxyacyl-CoA dehydrogenase / enoyl-CoA hydratase / 3-hydroxybutyryl-CoA epimerase: fadJ; 3-hydroxyacyl-CoA dehydrogenase / enoyl-CoA hydratase / 3-hydroxybutyryl-CoA epimerase / enoyl-CoA isomerase: fadB.
  2-Methylbut-2-enoyl-CoA <=> (S)-2-Methylbutanoyl-CoA. (S)-2-Methylbutanoyl-CoA + Acceptor <=> 2-Methylbut-2-enoyl-CoA + Reduced acceptor (R03172, EC 1.3.8.7). Catalysed by acyl-CoA dehydrogenase: EP13_00485, EP13_11125.
  O-1-Alk-1-enyl-2-acyl-sn-glycero-3-phosphoethanolamine <=> 2-Acyl-1-(1-alkenyl)-sn-glycero-3-phosphate. O-1-Alk-1-enyl-2-acyl-sn-glycero-3-phosphoethanolamine + H2O <=> 2-Acyl-1-(1-alkenyl)-sn-glycero-3-phosphate + Ethanolamine (R07385, EC 3.1.4.4). Catalysed by phospholipase D1/2: EP13_15830.
  5-Hydroxyindoleacetaldehyde <=> 5-Hydroxyindoleacetate. 5-Hydroxyindoleacetaldehyde + NAD+ + H2O <=> 5-Hydroxyindoleacetate + H+ + NADH (R04903, EC 1.2.1.3). Catalysed by aldehyde dehydrogenase (NAD+): EP13_02630, EP13_17940.
  L-Selenocystathionine <=> Selenohomocysteine. L-Selenocystathionine + H2O <=> Selenohomocysteine + Ammonia + Pyruvate (R04941, EC 4.4.1.13). Catalysed by cysteine-S-conjugate beta-lyase: EP13_15240.
  Selenohomocysteine <=> L-Selenomethionine. Selenohomocysteine + 5-Methyltetrahydropteroyltri-L-glutamate <=> L-Selenomethionine + Tetrahydropteroyltri-L-glutamate (R09365, EC 2.1.1.14). Catalysed by 5-methyltetrahydropteroyltriglutamate--homocysteine methyltransferase: EP13_10845.
  L-Selenomethionine <=> Selenomethionyl-tRNA(Met). ATP + L-Selenomethionine + tRNA(Met) <=> AMP + Diphosphate + Selenomethionyl-tRNA(Met) (R04773, EC 6.1.1.10). Catalysed by methionyl-tRNA synthetase: metG (EP13_11860).
  Guanosine 3'-phosphate <=> Guanosine. Guanosine 3'-phosphate + H2O <=> Guanosine + Orthophosphate (R02148, EC 3.1.3.6). Catalysed by 5'/3'-nucleotidase: EP13_02940.
  Ethanol <=> Acetaldehyde. Ethanol + 2 Ferricytochrome c <=> 2 Ferrocytochrome c + Acetaldehyde + 2 H+ (R05198, EC 1.1.2.8). Catalysed by alcohol dehydrogenase (cytochrome c): EP13_15410.
  trans-3-Chloroacrylic acid <=> trans-3-Chloroallyl aldehyde. trans-3-Chloroallyl aldehyde + H2O <=> trans-3-Chloroacrylic acid + 2 H+ (R05237, EC 1.2.1.3). Catalysed by aldehyde dehydrogenase (NAD+): EP13_02630, EP13_17940.
  trans-3-Chloroallyl aldehyde <=> trans-3-Chloro-2-propene-1-ol. trans-3-Chloro-2-propene-1-ol + NAD+ <=> trans-3-Chloroallyl aldehyde + NADH + H+ (R05233, EC 1.1.1.1). Catalysed by S-(hydroxymethyl)glutathione dehydrogenase / alcohol dehydrogenase: EP13_14770.
  trans-3-Chloro-2-propene-1-ol <=> trans-1,3-Dichloropropene. trans-1,3-Dichloropropene + H2O <=> trans-3-Chloro-2-propene-1-ol + Hydrochloric acid (R05367, EC 3.8.1.5). Catalysed by haloalkane dehalogenase: EP13_08575.
  cis-3-Chloroacrylic acid <=> cis-3-Chloroallyl aldehyde. cis-3-Chloroallyl aldehyde + H2O <=> cis-3-Chloroacrylic acid + 2 H+ (R05238, EC 1.2.1.3). Catalysed by aldehyde dehydrogenase (NAD+): EP13_02630, EP13_17940.
  cis-3-Chloroallyl aldehyde <=> cis-3-Chloro-2-propene-1-ol. cis-3-Chloro-2-propene-1-ol + NAD+ <=> cis-3-Chloroallyl aldehyde + NADH + H+ (R05234, EC 1.1.1.1). Catalysed by S-(hydroxymethyl)glutathione dehydrogenase / alcohol dehydrogenase: EP13_14770.
  cis-3-Chloro-2-propene-1-ol <=> cis-1,3-Dichloropropene. cis-1,3-Dichloropropene + H2O <=> cis-3-Chloro-2-propene-1-ol + Hydrochloric acid (R05368, EC 3.8.1.5). Catalysed by haloalkane dehalogenase: EP13_08575.
  Chloroacetic acid <=> Chloroacetaldehyde. Chloroacetaldehyde + NAD+ + H2O <=> Chloroacetic acid + NADH + H+ (R05286, EC 1.2.1.3). Catalysed by aldehyde dehydrogenase (NAD+): EP13_02630, EP13_17940.
  Chloroacetaldehyde <=> 2-Chloroethanol. 2-Chloroethanol + 2 Ferricytochrome c <=> Chloroacetaldehyde + 2 Ferrocytochrome c + 2 H+ (R05285, EC 1.1.2.8). Catalysed by alcohol dehydrogenase (cytochrome c): EP13_15410.
  2-Chloroethanol <=> 1,2-Dichloroethane. 1,2-Dichloroethane + H2O <=> 2-Chloroethanol + Hydrochloric acid (R05284, EC 3.8.1.5). Catalysed by haloalkane dehalogenase: EP13_08575.
  Chloroacetic acid <=> Glycolate. Chloroacetic acid + H2O <=> Glycolate + Hydrochloric acid (R05287, EC 3.8.1.2). Catalysed by 2-haloacid dehalogenase: EP13_01810, EP13_08500.
  Reduced riboflavin <=> Riboflavin. Reduced riboflavin + NADP+ <=> Riboflavin + NADPH + H+ (R05707, EC 1.5.1.41). Catalysed by NAD(P)H-flavin reductase: fre.
  1-(1-Alkenyl)-sn-glycero-3-phosphoethanolamine <=> O-1-Alk-1-enyl-2-acyl-sn-glycero-3-phosphoethanolamine. O-1-Alk-1-enyl-2-acyl-sn-glycero-3-phosphoethanolamine + H2O <=> 1-(1-Alkenyl)-sn-glycero-3-phosphoethanolamine + Carboxylate (R07379, EC 3.1.1.4). Catalysed by phospholipase A1/A2: EP13_12895; TAG lipase / steryl ester hydrolase / phospholipase A2 / LPA acyltransferase: EP13_12110.
  Reduced riboflavin <=> Riboflavin. Reduced riboflavin + NAD+ <=> Riboflavin + NADH + H+ (R09750, EC 1.5.1.41). Catalysed by NAD(P)H-flavin reductase: fre.
  Linamarin <=> Acetone cyanohydrin. Linamarin + H2O <=> Acetone cyanohydrin + beta-D-Glucose (R10040, EC 3.2.1.21). Catalysed by beta-glucosidase: EP13_17725; beta-glucosidase: EP13_17665, EP13_19070.
  (S)-2-Aminobutanoate <=> 2-Oxobutanoate. (S)-2-Aminobutanoate + 2-Oxoglutarate <=> 2-Oxobutanoate + L-Glutamate (R10991, EC 2.6.1.42). Catalysed by branched-chain amino acid aminotransferase: EP13_18080.
  (S)-2-Aminobutanoate <=> gamma-L-Glutamyl-L-2-aminobutyrate. ATP + L-Glutamate + (S)-2-Aminobutanoate <=> ADP + Orthophosphate + gamma-L-Glutamyl-L-2-aminobutyrate (R10993, EC 6.3.2.2). Catalysed by glutamate---cysteine ligase: EP13_06045.
  gamma-L-Glutamyl-L-2-aminobutyrate <=> Ophthalmate. ATP + gamma-L-Glutamyl-L-2-aminobutyrate + Glycine <=> ADP + Orthophosphate + Ophthalmate (R10994, EC 6.3.2.3). Catalysed by glutathione synthase: EP13_14630.
  Oxamate <=> Oxalate. Oxamate + H2O <=> Oxalate + Ammonia (R11617, EC 3.5.1.126). Catalysed by oxamate amidohydrolase: EP13_07990.
  H. pylori KDO2-lipid IVA <=> Stearoyl-KDO2-lipid IVA. Octadecanoyl-[acyl-carrier protein] + H. pylori KDO2-lipid IVA <=> Stearoyl-KDO2-lipid IVA + Acyl-carrier protein (R12193, EC 2.3.1.-). Catalysed by Kdo2-lipid IVA lauroyltransferase/acyltransferase: EP13_13370.
  Acyl-[acyl-carrier protein] <=> Acyl phosphate. Acyl-[acyl-carrier protein] + Orthophosphate <=> Acyl phosphate + Acyl-carrier protein (R12240, EC 2.3.1.274). Catalysed by phosphate acyltransferase: EP13_08540.
  Daidzin <=> Daidzein. Daidzin + H2O <=> Daidzein + beta-D-Glucose (R13051, EC 3.2.1.21). Catalysed by beta-glucosidase: EP13_17725; beta-glucosidase: EP13_17665, EP13_19070.
  Acyl-[acyl-carrier protein] + Malonyl-[acyl-carrier protein] <=> 3-Oxoacyl-[acyl-carrier protein] + CO2 + Acyl-carrier protein (R02768, EC 2.3.1.179, 2.3.1.41). Catalysed by 3-oxoacyl-[acyl-carrier-protein] synthase I: EP13_12000; 3-oxoacyl-[acyl-carrier-protein] synthase II: EP13_08565.
  1,3,4,6-Tetrachloro-1,4-cyclohexadiene + H2O <=> 2,4,5-Trichloro-2,5-cyclohexadiene-1-ol + Hydrochloric acid (R05369, EC 3.8.1.5). Catalysed by haloalkane dehalogenase: EP13_08575.
  2,4,5-Trichloro-2,5-cyclohexadiene-1-ol + H2O <=> 2,5-Dichloro-2,5-cyclohexadiene-1,4-diol + Hydrochloric acid (R05370, EC 3.8.1.5). Catalysed by haloalkane dehalogenase: EP13_08575.

Other genes on the map:
  EP13_10160: cbb3-type cytochrome c oxidase subunit I [K00404; EC 7.1.1.9]
  EP13_10165: peptidase S41 [K00405]
  EP13_10175: cytochrome Cbb3 [K00406]
  EP13_10170: cytochrome C oxidase [K00407]
  EP13_03750: ubiquinol-cytochrome C reductase [K00411; EC 7.1.1.8]
  EP13_03755: cytochrome B [K00412]
  EP13_03760: cytochrome C [K00413]
  EP13_17755: membrane protein [K00424; EC 7.1.1.7]
  EP13_15930: acyl-CoA desaturase [K00507; EC 1.14.19.1]
  EP13_19160: ATP synthase F0F1 subunit A [K02108]
  EP13_19150: ATP F0F1 synthase subunit B [K02109]
  EP13_19155: ATP synthase subunit C [K02110]
  EP13_19140: ATP F0F1 synthase subunit alpha [K02111; EC 7.1.2.2, 7.2.2.1]
  EP13_19130: ATP synthase F0F1 subunit beta [K02112; EC 7.1.2.2, 7.2.2.1]
  EP13_19145: ATP F0F1 synthase subunit delta [K02113]
  atpC (EP13_19125): ATP synthase F0F1 subunit epsilon [K02114]
  EP13_19135: ATP F0F1 synthase subunit gamma [K02115]
  EP13_18845: cytochrome C oxidase assembly protein [K02258]
  EP13_18850: cytochrome oxidase subunit I [K02274; EC 7.1.1.9]
  EP13_18855: cytochrome B559 subunit alpha [K02275; EC 7.1.1.9]
  EP13_18840: MFS transporter [K02276; EC 7.1.1.9]
  EP13_18305: cytochrome o ubiquinol oxidase subunit III [K02299]
  EP13_18300: cytochrome C oxidase [K02300]
  EP13_01990: lipopolysaccharide heptosyltransferase [K02841; EC 2.4.99.23]
  EP13_14485: cell division protein FtsI [K03587; EC 3.4.16.4]
  EP13_18020: pyridine nucleotide-disulfide oxidoreductase [K03885; EC 1.6.5.9]
  EP13_02060: penicillin-binding protein [K05365; EC 2.4.99.28, 3.4.16.4]
  EP13_02270: penicillin-sensitive transpeptidase [K05366; EC 2.4.99.28, 3.4.16.4]
  EP13_09140: penicillin-binding protein 2 [K05515; EC 3.4.16.4]
  EP13_09125: D-alanyl-D-alanine carboxypeptidase [K07258; EC 3.4.16.4]
  EP13_05700: fatty acid desaturase [K22769; EC 1.14.19.-]
  EP13_05705: oxidoreductase [K22770]
  EP13_14270: N-acylglucosamine 2-epimerase [K29027; EC 5.3.1.7]
  EP13_12160: 5-carboxymethyl-2-hydroxymuconate delta-isomerase [K29029; EC 5.3.2.2]
  EP13_15015: lactate dehydrogenase [K29125; EC 1.1.5.15]

Modules complete in this genome:
  Valine/isoleucine biosynthesis, pyruvate => valine / 2-oxobutanoate => isoleucine (M00019)
  Serine biosynthesis, glycerate-3P => serine (M00020)
  Cysteine biosynthesis, serine => cysteine (M00021)
  Shikimate pathway, phosphoenolpyruvate + erythrose-4P => chorismate (M00022)
  Tryptophan biosynthesis, chorismate => tryptophan (M00023)
  Riboflavin biosynthesis, plants and bacteria, GTP => riboflavin/FMN/FAD (M00125)
  Tetrahydrofolate biosynthesis, GTP => THF (M00126)
  Histidine biosynthesis, PRPP => histidine (M00026)
  De novo purine biosynthesis, PRPP + glutamine => IMP (M00048)
  Adenine ribonucleotide biosynthesis, IMP => ADP,ATP (M00049)
  Guanine ribonucleotide biosynthesis, IMP => GDP,GTP (M00050)
  Pyrimidine ribonucleotide biosynthesis, UMP => UDP/UTP,CDP/CTP (M00052)
  Cytochrome c oxidase, cbb3-type (M00156)
  Deoxyribonucleotide biosynthesis, ADP/GDP/CDP/UDP => dATP/dGTP/dCTP/dUTP (M00053)
  Leucine degradation, leucine => acetoacetate + acetyl-CoA (M00036)
  beta-Oxidation, acyl-CoA synthesis (M00086)
  Glucuronate degradation, glucuronate => pyruvate + glyceraldehyde-3P (M00061)
  CMP-KDO biosynthesis, ribulose-5P => CMP-KDO (M00063)
  Cytochrome bd ubiquinol oxidase (M00153)
  Succinate dehydrogenase, prokaryotes (M00149)
  Citrate cycle, first carbon oxidation, oxaloacetate => 2-oxoglutarate (M00010)
  Citrate cycle, second carbon oxidation, 2-oxoglutarate => oxaloacetate (M00011)
  Glyoxylate cycle (M00012)
  Glycolysis, core module involving three-carbon compounds (M00002)
  Gluconeogenesis, oxaloacetate => fructose-6P (M00003)
  Pentose phosphate pathway (Pentose phosphate cycle) (M00004)
  PRPP biosynthesis, ribose-5P => PRPP (M00005)
  Pentose phosphate pathway, oxidative phase, glucose-6P => ribulose-5P (M00006)
  Glycolysis (Embden-Meyerhof pathway), glucose => pyruvate (M00001)
  NAD biosynthesis, aspartate => quinolinate => NAD (M00115)
  Ubiquinone biosynthesis, prokaryotes, chorismate (+ polyprenyl-PP) => ubiquinol (M00117)
  Glutathione biosynthesis, glutamate => glutathione (M00118)
  Pentose phosphate pathway, non-oxidative phase, fructose-6P => ribose-5P (M00007)
  Entner-Doudoroff pathway, glucose-6P => glyceraldehyde-3P + pyruvate (M00008)
  Citrate cycle (TCA cycle, Krebs cycle) (M00009)
  Proline biosynthesis, glutamate => proline (M00015)
  Lysine biosynthesis, succinyl-DAP pathway, aspartate => lysine (M00016)
  Threonine biosynthesis, aspartate => homoserine => threonine (M00018)
  Heme biosynthesis, plants and bacteria, glutamate => heme (M00121)
  Biotin biosynthesis, pimeloyl-ACP/CoA => biotin (M00123)
  Pyridoxal phosphate biosynthesis, erythrose-4P => pyridoxal-P (M00124)
  Assimilatory sulfate reduction, sulfate => H2S (M00176)
  Cytochrome bc1 complex respiratory unit (M00151)
  Cytochrome c oxidase, prokaryotes (M00155)
  UDP-Glc biosynthesis, Glc => UDP-Glc (M00549)
  Glycine cleavage system (M00621)
  Galactose degradation, Leloir pathway, galactose => alpha-D-glucose-1P (M00632)
  Cytochrome o ubiquinol oxidase (M00417)
  UDP-Gal biosynthesis, Gal => UDP-Gal (M00554)
  Isoleucine biosynthesis, threonine => 2-oxobutanoate => isoleucine (M00570)
  F-type ATPase, prokaryotes and chloroplasts (M00157)
  Phosphate acetyltransferase-acetate kinase pathway, acetyl-CoA => acetate (M00579)
  Leucine biosynthesis, 2-oxoisovalerate => 2-oxoisocaproate (M00432)
  Fatty acid biosynthesis, initiation (M00082)
  Fatty acid biosynthesis, elongation (M00083)
  CAM (Crassulacean acid metabolism), dark (M00168)
  Pyruvate oxidation, pyruvate => acetyl-CoA (M00307)
  beta-Oxidation (M00087)
  Phosphatidylethanolamine (PE) biosynthesis, PA => PS => PE (M00093)
  Arginine biosynthesis, ornithine => arginine (M00844)
  Siroheme biosynthesis, glutamyl-tRNA => siroheme (M00846)
  Glycogen degradation, glycogen => glucose-6P (M00855)
  dTDP-L-Rha biosynthesis, Glc-1P => dTDP-L-Rha (M00793)
  Glycogen biosynthesis, glucose-1P => glycogen/starch (M00854)
  Lipoic acid biosynthesis, plants and bacteria, octanoyl-ACP => dihydrolipoyl-E2/H (M00881)
  Molybdenum cofactor biosynthesis, GTP => molybdenum cofactor (M00880)
  Proline degradation, proline => glutamate (M00970)
  Guanine ribonucleotide degradation, GMP => Urate (M00959)
  UDP-GlcNAc biosynthesis, prokaryotes, Fru-6P => UDP-GlcNAc (M00909)
  Adenine ribonucleotide degradation, AMP => Urate (M00958)
  UDP-MurNAc biosynthesis, Fru-6P => UDP-MurNAc (M00995)
  UDP-GlcA/GalA biosynthesis, UDP-Glc => UDP-GlcA => UDP-GalA (M00999)
  Methylcitrate cycle (M00982)

Related pathways:
  Glycolysis / Gluconeogenesis; Citrate cycle (TCA cycle); Pentose phosphate pathway; Pentose and glucuronate interconversions; Fructose and mannose metabolism; Galactose metabolism; Ascorbate and aldarate metabolism; Fatty acid biosynthesis; Fatty acid degradation; Ubiquinone and other terpenoid-quinone biosynthesis; Oxidative phosphorylation; Arginine biosynthesis; Purine metabolism; Pyrimidine metabolism; Alanine, aspartate and glutamate metabolism; Glycine, serine and threonine metabolism; Monobactam biosynthesis; Cysteine and methionine metabolism; Valine, leucine and isoleucine degradation; Valine, leucine and isoleucine biosynthesis; Lysine biosynthesis; Lysine degradation; Penicillin and cephalosporin biosynthesis; Arginine and proline metabolism; Carbapenem biosynthesis; Histidine metabolism; Tyrosine metabolism; Phenylalanine metabolism; Chlorocyclohexane and chlorobenzene degradation; Benzoate degradation; Fluorobenzoate degradation; Tryptophan metabolism; Phenylalanine, tyrosine and tryptophan biosynthesis; Novobiocin biosynthesis; beta-Alanine metabolism; Taurine and hypotaurine metabolism; Selenocompound metabolism; Cyanoamino acid metabolism; D-Amino acid metabolism; Glutathione metabolism; Starch and sucrose metabolism; Other glycan degradation; Amino sugar and nucleotide sugar metabolism; Streptomycin biosynthesis; Polyketide sugar unit biosynthesis; Acarbose and validamycin biosynthesis; Lipopolysaccharide biosynthesis; O-Antigen nucleotide sugar biosynthesis; O-Antigen repeat unit biosynthesis; Exopolysaccharide biosynthesis; Peptidoglycan biosynthesis; Teichoic acid biosynthesis; Glycerolipid metabolism; Inositol phosphate metabolism; Glycerophospholipid metabolism; Ether lipid metabolism; alpha-Linolenic acid metabolism; Sphingolipid metabolism; Pyruvate metabolism; Toluene degradation; Chloroalkane and chloroalkene degradation; Naphthalene degradation; Aminobenzoate degradation; Glyoxylate and dicarboxylate metabolism; Nitrotoluene degradation; Propanoate metabolism; Styrene degradation; Butanoate metabolism; C5-Branched dibasic acid metabolism; One carbon pool by folate; Methane metabolism; Carbon fixation by Calvin cycle; Other carbon fixation pathways; Thiamine metabolism; Riboflavin metabolism; Vitamin B6 metabolism; Nicotinate and nicotinamide metabolism; Pantothenate and CoA biosynthesis; Biotin metabolism; Lipoic acid metabolism; Folate biosynthesis; Porphyrin metabolism; Terpenoid backbone biosynthesis; Limonene degradation; Pinene, camphor and geraniol degradation; Nitrogen metabolism; Sulfur metabolism; Caprolactam degradation; Degradation of flavonoids; Biosynthesis of various plant secondary metabolites; Biosynthesis of unsaturated fatty acids
